Nitrogen cycle - Paraburkholderia kururiensis
KEGG pathway phun01310
Organism: Paraburkholderia kururiensis (Prokaryotes > Bacteria > Betaproteobacteria > Paraburkholderia)
Derived from the reference map by orthology, which does not show that the pathway is active here.
Only part of this genome's gene assignments is listed here.
Class: Pathway map

This map is essentially the same as map00910 Nitrogen metabolism, but an emphasis here is how chemical compounds are transformed as a biogeochemical cycle and how different microorganisms are involved in specific transformation processes represented by KEGG module M numbers. They include: nitrogen fixation of converting atmospheric nitrogen to ammonia by diazotrophs, such as Rhizobium and Klebsiella, nitrification or oxidation of ammonia to nitrite and nitrate by denitrifying bacteria, such as Nitrosospira, denitrification or reduction of nitrate ultimately to molecular nitrogen by denitrifying bacteria, such as Pseudomonas, dissimilatory nitrate reduction from nitrate to ammonia by many bacteria including Enterobacteria, and annamox or anaerobic ammonium oxidation for conversion of nitrite and ammonium ion directly to molecular nitrogen by certain Planctomycetota. In the nitrogen cycle, eukaryotes are involved only in the energy-consuming assimilatory nitrate reduction. More details of organism groups responsible for each transformation step can be viewed from Taxonomy mapping.

## Assimilatory nitrate reduction, nitrate => ammonia (module M00531, complete in this genome)
Step 1: Nitrate => Nitrite. Nitrite + Acceptor + H2O <=> Nitrate + Reduced acceptor (R00798, EC 1.7.99.-). Catalysed by nitrate reductase / nitrite oxidoreductase, beta subunit: narH (U0042_26475); nitrate reductase gamma subunit: narI (U0042_26465).
Step 2: Nitrite => Ammonia. Ammonia + 3 NAD+ + 2 H2O <=> Nitrite + 3 NADH + 3 H+ (R00787, EC 1.7.1.4). Catalysed by nitrite reductase [NAD(P)H] small subunit: nirD (U0042_07695); nitrite reductase [NAD(P)H] large subunit: nirB (U0042_07700). Alternatively: Ammonia + 3 NADP+ + 2 H2O <=> Nitrite + 3 NADPH + 3 H+ (R00789, EC 1.7.1.4). Catalysed by nitrite reductase [NAD(P)H] small subunit: nirD; nitrite reductase [NAD(P)H] large subunit: nirB.

## Further reactions
* Nitrogen => Ammonia. 16 ATP + Nitrogen + 8 Reduced ferredoxin + 8 H+ + 16 H2O <=> 16 Orthophosphate + 16 ADP + 8 Oxidized ferredoxin + 2 Ammonia + Hydrogen (R05185, EC 1.18.6.1). Catalysed by nitrogenase molybdenum-iron protein alpha chain: nifD (U0042_00640); nitrogenase iron protein NifH: nifH (U0042_00645).
* Nitrate => Nitrite. Nitrate + Hydroquinone <=> Nitrite + Quinone + H2O (R09497, EC 1.7.5.1). Catalysed by nitrate reductase / nitrite oxidoreductase, beta subunit: narH; nitrate reductase gamma subunit: narI.

## Modules complete in this genome
* Assimilatory nitrate reduction, nitrate => ammonia (M00531)
